Gut microbiome atlas model msp_0364: Arginine and proline metabolism
Organism: Intestinimonas butyriciproducens (metagenomic species pangenome msp_0364)
26 reactions.
The model file names no subsystems; reactions are grouped by the subsystem or pathway that their identifiers have in BiGG, VMH, KEGG or MetaCyc, so a group may be only a fragment of its pathway.

reaction | equation | compartment | EC | gene rule | PMID
N2-Acetyl-L-ornithine amidohydrolase | H2O + N-Acetylornithine -> Acetate + Ornithine | cytosol | 3.5.1.14, 3.5.1.16 | - | -
L-Ornithine carboxy-lyase | Ornithine + H+ -> CO2 + Putrescine | cytosol | 4.1.1.17 | - | -
Acetyl-CoA:alkane-alpha,omega-diamine N-acetyltransferase | Acetyl-CoA + Putrescine -> CoA + H+ + N-Acetylputrescine | cytosol | 2.3.1.57 | - | -
N-Acetylputrescine:oxygen | H2O + O2 + N-Acetylputrescine -> NH3 + H2O2 + N4-Acetylaminobutanal | cytosol | 1.4.3.4 | - | -
N4-Acetylaminobutanal:NAD+ oxidoreductase | H2O + NAD + N4-Acetylaminobutanal -> NADH + 2 H+ + 4-Acetamidobutanoate | cytosol | 1.2.1.3 | - | -
Carbamoyl-phosphate:L-ornithine carbamoyltransferase | Ornithine + Carbamoylphosphate -> Phosphate + 2 H+ + Citrulline | cytosol | 2.1.3.3 | - | -
N2-Acetyl-L-ornithine:L-glutamate N-acetyltransferase | L-Glutamate + N-Acetylornithine <-> Ornithine + N-Acetyl-L-glutamate | cytosol | 2.3.1.35 | - | -
ATP:N-acetyl-L-glutamate 5-phosphotransferase | ATP + H+ + N-Acetyl-L-glutamate <-> ADP + n-acetylglutamyl-phosphate | cytosol | 2.7.2.8 | - | -
N-Acetyl-L-glutamate-5-semialdehyde:NADP+ 5-oxidoreductase | NADP + Phosphate + 2-Acetamido-5-oxopentanoate <-> NADPH + n-acetylglutamyl-phosphate | cytosol | 1.2.1.38 | - | -
N-Carbamoylputrescine amidohydrolase | H2O + 2 H+ + N-Carbamoylputrescine -> CO2 + NH3 + Putrescine | cytosol | 3.5.1.53 | - | -
L-Proline:NAD+ 5-oxidoreductase | NAD + L-Proline <-> NADH + H+ + 1-Pyrroline-5-carboxylate | cytosol | 1.5.1.2 | - | -
L-Proline:NADP+ 5-oxidoreductase | NADP + L-Proline <-> NADPH + H+ + 1-Pyrroline-5-carboxylate | cytosol | 1.5.1.2 | - | -
4-Aminobutyraldehyde:NAD+ oxidoreductase | H2O + NADP + 4-Aminobutanal -> NADPH + 2 H+ + GABA | cytosol | 1.2.1.3 | - | -
1-Pyrroline-4-hydroxy-2-carboxylate aminohydrolase (decyclizing) | NH3 + 2,5-Dioxopentanoate -> H2O + H+ + 1-Pyrroline-4-hydroxy-2-carboxylate | cytosol | 3.5.4.22 | - | -
N2-Acetyl-L-ornithine:2-oxoglutarate aminotransferase | 2-Oxoglutarate + N-Acetylornithine <-> L-Glutamate + 2-Acetamido-5-oxopentanoate | cytosol | 2.6.1.11 | - | -
ATP:L-glutamate 5-phosphotransferase | ATP + L-Glutamate + H+ <-> ADP + L-Glutamyl 5-phosphate | cytosol | 2.7.2.11 | - | -
L-Glutamate-5-semialdehyde:NADP+ 5-oxidoreductase (phosphorylationg) | NADP + Phosphate + L-Glutamate5-semialdehyde <-> NADPH + L-Glutamyl 5-phosphate | cytosol | 1.2.1.41 | - | -
Acetyl-CoA:L-glutamate N-acetyltransferase | Acetyl-CoA + L-Glutamate -> CoA + H+ + N-Acetyl-L-glutamate | cytosol | 2.3.1.1 | - | -
4-aminobutanal:NAD+ 1-oxidoreductase | H2O + NAD + 4-Aminobutanal -> NADH + 2 H+ + GABA | cytosol | 1.2.1.19, 1.2.1.3 | - | -
5-Aminopentanoate:lipoate oxidoreductase (cyclizing) | H+ + D-Proline + Dihydrolipoate -> 5-Aminopentanoate + Lipoate | cytosol | 1.4.1.12, 1.21.4.1 | - | -
4-Guanidinobutanamide amidohydrolase | H2O + 4-Guanidinobutanamide -> NH3 + 4-Guanidinobutanoate | cytosol | 3.5.1.4 | - | -
trans-4-Hydroxy-L-proline:NAD+ 5-oxidoreductase | NAD + trans-4-Hydroxy-L-proline <-> NADH + H+ + 3-Hydroxy-L-1-pyrroline-5-carboxylate | cytosol | 1.5.1.2, 1.5.1.12 | - | -
trans-4-Hydroxy-L-proline:NADP+ 5-oxidoreductase | NADP + trans-4-Hydroxy-L-proline <-> NADPH + H+ + 3-Hydroxy-L-1-pyrroline-5-carboxylate | cytosol | 1.5.1.2, 1.5.1.12 | - | -
D-Aspartate:2-oxoglutarate aminotransferase | D-Aspartate + 4-Hydroxy-2-oxoglutarate <-> Oxaloacetate + 4-Hydroxy-L-glutamate | cytosol | 2.6.1.21 | - | -
carbamoyl-phosphate:N2-acetyl-L-ornithine carbamoyltransferase | Carbamoylphosphate + N-Acetylornithine -> Phosphate + 2 H+ + N-Acetyl-L-citrulline | cytosol | 2.1.3.9 | - | -
rxn05124 | H2O + O2 + gamma-L-Glutamylputrescine -> NH3 + H2O2 + gamma-glutamyl-gamma-butyraldehyde | cytosol | 1.4.3.- | - | -